One subsystem of OptFlux repository model iSS884, a genome-scale metabolic model of an organism that the file does not name: 16 reactions and 14 genes.

- 3-Dehydroshikimate_C7H8O5 + NADPH_C21H30N7O17P3 + H+_H → NADP+_C21H29N7O17P3 + Shikimate_C7H10O5 in the cytosol. Shikimate:NADP+ 3-oxidoreductase, encoded by PICST_89141.
- NADP+_C21H29N7O17P3 + Prephenate_C10H10O6 → 3-(4-Hydroxyphenyl)pyruvate_C9H8O4 + NADPH_C21H30N7O17P3 + CO2_CO2 + H+_H in the cytosol. Prephenate:NADP+ oxidoreductase(decarboxylating), encoded by PICST_52223.
- 3-(4-Hydroxyphenyl)pyruvate_C9H8O4 + L-Glutamate_C5H9NO4 ⇌ L-Tyrosine_C9H11NO3 + 2-Oxoglutarate_C5H6O5 in the cytosol. L-Tyrosine:2-oxoglutarate aminotransferase, encoded by (PICST_28702 or PICST_34099) or PICST_66767.
- Phenylpyruvate_C9H8O3 + L-Glutamate_C5H9NO4 ⇌ L-Phenylalanine_C9H11NO2 + 2-Oxoglutarate_C5H6O5 in the cytosol. L-Phenylalanine:2-oxoglutarate aminotransferase, encoded by (PICST_28702 or PICST_34099) or PICST_66767.
- Shikimate_C7H10O5 + ATP_C10H16N5O13P3 → Shikimate 3-phosphate_C7H11O8P + ADP_C10H15N5O10P2 in the cytosol. ATP:shikimate 3-phosphotransferase, encoded by PICST_89141.
- Phosphoenolpyruvate_C3H5O6P + Shikimate 3-phosphate_C7H11O8P → Orthophosphate_H3PO4 + 5-O-(1-Carboxyvinyl)-3-phosphoshikimate_C10H13O10P in the cytosol. Phosphoenolpyruvate:3-phosphoshikimate, encoded by PICST_89141.
- 5-O-(1-Carboxyvinyl)-3-phosphoshikimate_C10H13O10P → Orthophosphate_H3PO4 + Chorismate_C10H10O6 in the cytosol. 5-O-(1-Carboxyvinyl)-3-phosphoshikimate phosphate-lyase, encoded by PICST_90939.
- Chorismate_C10H10O6 → Prephenate_C10H10O6 in the cytosol. Chorismate pyruvatemutase, encoded by PICST_33690 or PICST_73224.
- Prephenate_C10H10O6 → Phenylpyruvate_C9H8O3 + H2O_H2O + CO2_CO2 in the cytosol. prephenate hydro-lyase (decarboxylating; phenylpyruvate-forming), encoded by PICST_33690.
- D-Erythrose 4-phosphate_C4H9O7P + Phosphoenolpyruvate_C3H5O6P + H2O_H2O → 2-Dehydro-3-deoxy-D-arabino-heptonate 7-phosphate_C7H13O10P + Orthophosphate_H3PO4 in the cytosol. Phosphoenolpyruvate:D-erythrose-4-phosphate, encoded by PICST_80434 and PICST_83093.
- 2-Dehydro-3-deoxy-D-arabino-heptonate 7-phosphate_C7H13O10P → 3-Dehydroquinate_C7H10O6 + Orthophosphate_H3PO4 in the cytosol. 2-Dehydro-3-deoxy-D-arabino-heptonate 7-phosphate phosphate-lyase, encoded by PICST_89141.
- 3-Dehydroquinate_C7H10O6 → 3-Dehydroshikimate_C7H8O5 + H2O_H2O in the cytosol. 3-Dehydroquinate hydro-lyase, encoded by PICST_62322 or PICST_89141.
- L-Glutamine_C5H10N2O3 + Chorismate_C10H10O6 → Pyruvate_C3H4O3 + L-Glutamate_C5H9NO4 + Anthranilate_C7H7NO2 in the cytosol. chorismate pyruvate-lyase (amino-accepting; anthranilate-forming), encoded by PICST_85710.
- 5-Phospho-alpha-D-ribose 1-diphosphate_C5H13O14P3 + Anthranilate_C7H7NO2 → Diphosphate_P2H4O7 + N-(5-Phospho-D-ribosyl)anthranilate_C12H16NO9P in the cytosol. N-(5-Phospho-D-ribosyl)anthranilate:pyrophosphate, encoded by PICST_34016.
- N-(5-Phospho-D-ribosyl)anthranilate_C12H16NO9P → 1-(2-Carboxyphenylamino)-1-deoxy-D-ribulose 5-phosphate_C12H16NO9P in the cytosol. N-(5-Phospho-beta-D-ribosyl)anthranilate ketol-isomerase, no gene assigned.
- 1-(2-Carboxyphenylamino)-1-deoxy-D-ribulose 5-phosphate_C12H16NO9P → H2O_H2O + Indoleglycerol phosphate_C11H14NO6P + CO2_CO2 in the cytosol. 1-(2-Carboxyphenylamino)-1-deoxy-D-ribulose-5-phosphate, encoded by PICST_91065.

Subsystem: Phenylalanine, tyrosine and tryptophan biosynthesis